One subsystem of KBase model GCF_000328625.1, a genome-scale metabolic model of Halobacteroides halobius DSM 5150: 6 reactions and 5 genes.
The model file names no subsystems; reactions are grouped by the subsystem or pathway that their identifiers have in BiGG, VMH, KEGG or MetaCyc, so a group may be only a fragment of its pathway.

reaction | equation | compartment | EC | gene rule | PMID
ATP:4-amino-5-hydroxymethyl-2-methylpyrimidine 5-phosphotransferase | ATP + Toxopyrimidine <-> ADP + H+ + 4-Amino-5-phosphomethyl-2-methylpyrimidine | cytosol | 2.7.1.49 | HALHA_RS03830 | -
ATP:4-amino-2-methyl-5-phosphomethylpyrimidine phosphotransferase | ATP + H+ + 4-Amino-5-phosphomethyl-2-methylpyrimidine <-> ADP + 4-Amino-2-methyl-5-diphosphomethylpyrimidine | cytosol | 2.7.4.7 | HALHA_RS03830 | -
2-methyl-4-amino-5-hydroxymethylpyrimidine-diphosphate:4-methyl-5-(2-phosphoethyl)-thiazole 2-methyl-4-aminopyridine-5-methenyltransferase | 4-Methyl-5--2-phosphoethyl-thiazole + 4-Amino-2-methyl-5-diphosphomethylpyrimidine <-> PPi + Thiamine phosphate | cytosol | 2.5.1.3 | HALHA_RS06445 | -
ATP:thiamin-phosphate phosphotransferase | ATP + H+ + Thiamine phosphate <-> ADP + TPP | cytosol | 2.7.4.16 | HALHA_RS06340 | -
ATP:thiamine diphosphotransferase | ATP + Thiamin <-> AMP + TPP + H+ | cytosol | 2.7.6.2 | HALHA_RS06385 | -
1-Deoxy-D-xylulose-5-phosphate pyruvate-lyase (carboxylating) | Pyruvate + H+ + Glyceraldehyde3-phosphate -> CO2 + 1-deoxy-D-xylulose5-phosphate | cytosol | 2.2.1.7 | HALHA_RS02775 | -

Subsystem: Thiamine metabolism